Vitamin B12 metabolism in Streptococcus agalactiae GB00548
Subsystem of AGORA2 Streptococcus agalactiae GB00548, a genome-scale metabolic model of Streptococcus agalactiae GB00548, version 2.01. It holds 10 reactions.

1. Cobinamide adenyltransferase, EC 2.5.1.17
   ATP + Cobinamide + proton <-> Adenosyl cobinamide + triphosphate(5-)  (cytosol)

2. Adenosyl cobinamide kinase, EC 2.7.1.156
   Adenosyl cobinamide + ATP -> Adenosyl cobinamide phosphate + ADP + proton  (cytosol)

3. Adenosyl cobinamide phosphate guanyltransferase, EC 2.7.1.156
   Adenosyl cobinamide phosphate + GTP + proton -> Adenosine-GDP-cobinamide + Diphosphate  (cytosol)

4. Adenosylcobalamin 5-phosphate synthase, EC 3.1.3.73
   Adenosine-GDP-cobinamide + N1-(alpha-D-ribosyl)-5,6-dimethylbenzimidazole -> Adenosylcobalamin + GMP + proton  (cytosol)

5. Oxygen Independent coproporphyrinogen-III oxidase, EC 1.3.99.22
   2 S-Adenosyl-L-methionine + Coproporphyrinogen III -> 2 Carbon dioxide + 2 5-Deoxyadenosine + 2 L-methionine + Protoporphyrinogen IX  (cytosol)

6. protoporphyrinogen oxidase (anaerobic), EC 1.3.3.4
   3 Fumarate + Protoporphyrinogen IX -> Protoporphyrin + 3 Succinate  (cytosol)

7. alpha-ribazole 5-phosphate phosphatase, EC 3.1.3.-
   N1-(5-Phospho-alpha-D-ribosyl)-5,6-dimethylbenzimidazole + Water -> hydrogenphosphate + N1-(alpha-D-ribosyl)-5,6-dimethylbenzimidazole  (cytosol)

8. uroporphyrinogen methyltransferase, EC 2.1.1.107
   2 S-Adenosyl-L-methionine + Uroporphyrinogen III -> 2 S-Adenosyl-L-homocysteine + dihydrosirohydrochlorin + proton  (cytosol)

9. sirohydrochlorin dehydrogenase (NAD), EC 1.3.1.76, 2.1.1.107
   dihydrosirohydrochlorin + Nicotinamide adenine dinucleotide -> proton + Nicotinamide adenine dinucleotide - reduced + sirohydrochlorin  (cytosol)

10. sirohydrochlorin ferrochelatase, EC 2.1.1.107, 1.3.1.76, 4.99.1.4
   Fe2+ + sirohydrochlorin -> 3 proton + Siroheme  (cytosol)